Terpenoid backbone biosynthesis in Escherichia coli UMN026
Subsystem of KBase model GCF_000026325.1, a genome-scale metabolic model of Escherichia coli UMN026. It holds 13 reactions and 9 genes.
The model file names no subsystems; reactions are grouped by the subsystem or pathway that their identifiers have in BiGG, VMH, KEGG or MetaCyc, so a group may be only a fragment of its pathway.

1. dimethyallyl diphosphate:NADP+ oxidoreductase, EC 1.17.1.2
   NADPH + H+ + 1-Hydroxy-2-methyl-2-butenyl 4-diphosphate → H2O + NADP + DMAPP  (cytosol)
   Genes: ECUMN_0030

2. Isopentenyl-diphosphate delta3-delta2-isomerase, EC 5.3.3.2
   Isopentenyldiphosphate ⇌ DMAPP  (cytosol)
   Genes: ECUMN_3231

3. Dimethylallyl-diphosphate:isopentenyl-diphosphate, EC 2.5.1.1
   Isopentenyldiphosphate + DMAPP → PPi + H+ + Geranyldiphosphate  (cytosol)
   Genes: ECUMN_3667 and ECUMN_0460

4. Geranyl-diphosphate:isopentenyl-diphosphate geranyltrans-transferase, EC 2.5.1.10
   Isopentenyldiphosphate + Geranyldiphosphate → PPi + H+ + Farnesyldiphosphate  (cytosol)
   Genes: ECUMN_3667 and ECUMN_0460

5. trans,trans-Farnesyl-diphosphate:isopentenyl-diphosphate farnesyltranstransferase, EC 2.5.1.29
   Isopentenyldiphosphate + Farnesyldiphosphate → PPi + H+ + Geranylgeranyl diphosphate  (cytosol)
   Genes: ECUMN_3667

6. Undecaprenyl diphosphate synthase, EC 2.5.1.31
   8 Isopentenyldiphosphate + Farnesyldiphosphate ⇌ 8 PPi + 8 H+ + Bactoprenyl diphosphate  (cytosol)
   Genes: ECUMN_0171

7. 1-Deoxy-D-xylulose-5-phosphate isomeroreductase, EC 1.1.1.267
   NADP + 2-C-methyl-D-erythritol4-phosphate ⇌ NADPH + H+ + 1-deoxy-D-xylulose5-phosphate  (cytosol)
   Genes: ECUMN_0170

8. 1-hydroxy-2-methyl-2-(E)-butenyl 4-diphosphate reductase (dmpp), EC 1.17.1.2
   NADH + H+ + 1-Hydroxy-2-methyl-2-butenyl 4-diphosphate → H2O + NAD + DMAPP  (cytosol)
   Genes: ECUMN_0030

9. isopentenyl-diphosphate:NAD+ oxidoreductase, EC 1.17.1.2
   NADH + H+ + 1-Hydroxy-2-methyl-2-butenyl 4-diphosphate → H2O + NAD + Isopentenyldiphosphate  (cytosol)
   Genes: ECUMN_0030

10. CTP: 2-C-Methyl-D-erythritol 4-phosphate cytidylyltransferase, EC 2.7.7.60
   CTP + 2-C-methyl-D-erythritol4-phosphate ⇌ PPi + 4--cytidine5-diphospho-2-C-methyl-D-erythritol  (cytosol)
   Genes: ECUMN_3071

11. ATP:4-(Cytidine 5'-diphospho)-2-C-methyl-D-erythritol 2-phosphotransferase, EC 2.7.1.148
   ATP + 4--cytidine5-diphospho-2-C-methyl-D-erythritol ⇌ ADP + H+ + 2-phospho-4--cytidine5-diphospho-2-C-methyl-D-erythritol  (cytosol)
   Genes: ECUMN_1505

12. 2-Phospho-4-(cytidine 5'-diphospho)-2-C-methyl-D-erythritol CMP-lyase (cyclizing), EC 4.6.1.12
   2-phospho-4--cytidine5-diphospho-2-C-methyl-D-erythritol ⇌ CMP + 2-C-methyl-D-erythritol2-4-cyclodiphosphate  (cytosol)
   Genes: ECUMN_3070

13. isopentenyl-diphosphate:NAD(P)+ oxidoreductase, EC 1.17.1.2
   NADPH + H+ + 1-Hydroxy-2-methyl-2-butenyl 4-diphosphate → H2O + NADP + Isopentenyldiphosphate  (cytosol)
   Genes: ECUMN_0030

Genes: ECUMN_0030, ECUMN_3667, ECUMN_0170, ECUMN_3231, ECUMN_3070, ECUMN_1505, ECUMN_3071, ECUMN_0460, ECUMN_0171